eciML1515-isozyme (HanhanXioyoge/ECOMAP): Exchange and demand reactions
Organism: Escherichia coli str. K-12 substr. MG1655
333 reactions.

Boundary reactions, extracellular space, leaves the system: (R)-Propane-1,2-diol; (S)-Propane-1,2-diol; 1,4-alpha-D-glucan; 1,5-Diaminopentane; 2',3'-Cyclic; 2',3'-Cyclic; 2',3'-Cyclic; 2',3'-Cyclic; 2,3-diaminopropionate; Meso-2,6-Diaminoheptanedioate; 2-Dehydro-3-deoxy-D-gluconate; 2 Deoxy D glucose; 3,4-Dihydroxyphenylacetaldehyde; 3 AMP; 3 CMP; Guanosine 3 phosphate; 3-hydroxycinnamic acid; 3-Hydroxypropanoate; 3-(3-hydroxy-phenyl)propionate; 3 UMP; 4-Aminobutanoate; 4-aminobenzoyl-glutamate; 4-Hydroxyphenylacetaldehyde; 5-Dehydro-D-gluconate; 5-Methylthio-D-ribose; L-alanine-D-glutamate-meso-2,6-diaminoheptanedioate-D-alanine; L-alanine-D-glutamate-meso-2,6-diaminoheptanedioate; L-alanine-D-glutamate; L-alanine-L-glutamate; Acetate; Acetoacetate; Acetaldehyde; N-Acetyl-D-galactosamine 1-phosphate; N-Acetyl-D-galactosamine; N-Acetyl-D-glucosamine 1-phosphate; N-Acetyl-D-glucosamine; N-Acetyl-D-mannosamine; N-Acetylmuramate; N-Acetylneuraminate; O-Acetyl-L-serine; Adenine; Adenosine; Adenosylcobalamin; Silver; Agmatine; 2-Oxoglutarate; Beta-Alanine; D-Alanine; L-Alanine; D-Alanyl-D-alanine; D-Allose; Allantoin; AMP; N-Acetyl-D-glucosamine(anhydrous)N-Acetylmuramic acid; L-Arabinose; Arbutin; Aerobactin minus Fe3; Aerobactin; L-Arginine; L-Ascorbate; L-Asparagine; Arsenite; L-Aspartate; Biotin; Butyrate (n-C4:0); Butanesulfonate; Cobinamide; Cob(I)alamin; Cadmium; Cellobiose; Cys Gly; Methane; Choline; N,N'-diacetylchitobiose; Citrate; Chloramphenicol; CMP; Coprogen; Coprogen unloaded (no Fe(III)); D-Carnitine; L-Carnitine; Cesium ion; Cytosine; Cu+; Hydrogen cyanide; Cyanate; D-Cysteine; L-Cysteine; Cytidine; Deoxyadenosine; DAMP; Decanoate (n-C10:0); DCMP; Deoxycytidine; Dodecanoate (n-C12:0); DGMP; Deoxyguanosine; Dihydroxyacetone; 2,3-Dihydroxypropane-1-sulfonate; DIMP; Deoxyinosine; Dimethyl sulfide; Dimethyl sulfoxide; Dopamine; Doxorubicin; DTMP; DUMP; Deoxyuridine; D-Xylonate; (enterobacterial common antigen)x4 core oligosaccharide lipid A; Phosphoethanolamine KDO(2)-lipid (A); Enterochelin; Ethanolamine; Ethanesulfonate; Ethanol; D-Fructose 6-phosphate; Flavin adenine dinucleotide oxidized; Formaldehyde; Fe(III)dicitrate; Ferric 2,3-dihydroxybenzoylserine; Fe(III)hydroxamate; Fe(III)hydoxamate, unloaded; Ferrichrome; Ferrichrome minus; Fe-enterobactin; Generic ferrioxamine-Fe-III; Ferroxamine minus Fe(3); FMN; Formate; D-Fructose; Fructoselysine; D-Fructuronate; L-Fucose; Fumarate; Fusidic acid; D-Glucose 1-phosphate; Sn-Glycero-3-phosphocholine; Sn-Glycero-3-phosphoethanolamine; Glycerophosphoglycerol; Sn-Glycero-3-phospho-1-inositol; Glycerophosphoserine; D-Glucose 6-phosphate; Alpha-D-Galactose 1-phosphate; Beta D-Galactose; D-Galactose; D-Galactarate; D-Galactonate; L-Galactonate; Galactitol; D-Galacturonate.

Boundary reactions, extracellular space, leaves the system: D-Glucosamine 6-phosphate; D-Glucosamine; Gamma-butyrobetaine; GDP; D-Gluconate; D-Glucarate; D-Glucuronate 1-phosphate; D-Glucuronate; L-Glutamine; L-Glutamate; Glycine; D-Glyceraldehyde; Glycine betaine; Glycerol 2-phosphate; Glycerol 3-phosphate; (R)-Glycerate; Glycerol; Glycolate; GMP; Guanosine; Oxidized glutathione; Reduced glutathione; GTP; Guanine; Hydrogen; Hydrogen peroxide; Hydrogen sulfide; Hepta-acylated core oligosaccharide lipid A (E. coli); Hepta-acylated KDO(2)-lipid (A); Hexadecanoate (n-C16:0); Hexadecenoate (n-C16:1); Mercury charged 2; L-Histidine; L-Homoserine; Hexanoate (n-C6:0); Hypoxanthine; L-Idonate; L-Isoleucine; IMP; Indole; Myo-Inositol; Inosine; Isethionic acid; D-Lactate; L-Lactate; Lactose; L-Leucine; Lipoate; L-Lysine; L-Lyxose; D-Malate; L-Malate; Maltose; Maltohexaose; Maltopentaose; Maltotriose; Maltotetraose; D-Mannose 6-phosphate; D-Mannose; 2(alpha-D-Mannosyl)-D-glycerate; Melibiose; Methanol; Methylphosphonic acid; D-Methionine; L-Methionine; 1-O-methyl-Beta-D-glucuronate; L-methionine-R-sulfoxide; L-Methionine Sulfoxide; Minocycline; Myo-Inositol hexakisphosphate; S-Methyl-L-methionine; D-Mannitol; Methanesulfonate; (2R,4S)-2-methyl-2,3,3,4-tetrahydroxytetrahydrofuran; Nitrous oxide; Nicotinate; NMN; Nitrite; Nitrate; Nitric oxide; Novobiocin; Superoxide anion; Octadecanoate (n-C18:0); Octadecenoate (n-C18:1); Octanoate (n-C8:0); Ornithine; Orotate; Phenylacetaldehyde; Phenethylamine; L-Phenylalanine; Protoheme; (R)-Pantothenate; Propionate (n-C3:0); Propanal; Phenylpropanoate; Phosphonate; L-Proline; L-Prolinylglycine; Psicoselysine; O-Phospho-L-serine; Putrescine; Pyridoxamine; Pyridoxal; Pyridoxine; Pyruvate; Quinate; Alpha-D-Ribose 5-phosphate; Rifampin; D-Ribose; L-Rhamnose; D-Sorbitol; D-Serine; L-Serine; Shikimate; Sulfur dioxide; Sulfite; Spermidine; Sulphoquinovose; Succinate; Sucrose; Sulfoacetate; D-tartrate; L-tartrate; Taurine; Thiocyanate; Thiamin; L-Threonine; L-Threonine O-3-phosphate; Thymine; Thymidine; Trimethylamine; Trimethylamine N-oxide; Trehalose; L-Tryptophan; Thiosulfate; Tetradecanoate (n-C14:0); Tetradecenoate (n-C14:1); Tetracycline; Tyramine; L-Tyrosine; Phosphotyrosine; UDP-N-acetyl-D-glucosamine; UDP-N-acetyl-D-galactosamine; UDPglucose; UDPgalactose; UDP-D-glucuronate; UMP; Uracil; Urate; Urea.

Boundary reactions, extracellular space, leaves the system: Uridine; L-Valine; Xanthine; Xanthosine 5'-phosphate; Xanthosine; D-Xylose; L-Xylulose.

Boundary reactions, extracellular space, both ways: Calcium; Chloride; CO2; Co2+; Copper; Fe2+; Iron (Fe3+); D-Glucose; H2O; H+; Potassium; Magnesium; Manganese; Molybdate; Sodium; Ammonium; Nickel; O2; Phosphate; Selenate; Selenite; Sulfate; Tungstate; Zinc.

Boundary reactions, cytosol, leaves the system: Biomass: total.

Boundary reactions, cytosol, enters the system: prot_pool.